# Cardiolipin Biosynthesis CL(18:4(6Z,9Z,12Z,15Z)/16:1(9Z)/16:1(9Z)/14:0) (SMP0219267)

Organism: Homo sapiens
Category: Metabolite Pathway / Metabolic

## Reactions among these elements
1. Dihydroxyacetone phosphate + NADH => Glycerol 3-phosphate + NAD; catalysed by Glycerol-3-phosphate dehydrogenase [NAD(+)], cytoplasmic (GPD1)
2. Stearidonoyl-CoA + Glycerol 3-phosphate => Coenzyme A + LysoPA(18:4(6Z,9Z,12Z,15Z)/0:0); catalysed by Glycerol-3-phosphate acyltransferase (GPAM)

## Proteins
Glycerol-3-phosphate dehydrogenase [NAD(+)], cytoplasmic (GPD1, P21695); 1-Acyl-sn-glycerol-3-phosphate acyltransferase epsilon (AGPAT5, Q9NUQ2); Phosphatidate cytidylyltransferase 2 (CDS2, O95674); CDP-diacylglycerol--glycerol-3-phosphate 3-phosphatidyltransferase, mitochondrial (PGS1, Q32NB8); Phosphatidylglycerophosphatase and protein-tyrosine phosphatase 1 (PTPMT1, Q8WUK0); Cardiolipin synthase (CRLS1, Q9UJA2); Glycerol-3-phosphate acyltransferase

## Genes in the diagram
GPAM

## Metabolites
CDP-DG(16:1(9Z)/14:0); Coenzyme A; Cytidine monophosphate; Cytidine triphosphate; Dihydroxyacetone phosphate; Glycerol 3-phosphate; Hydrogen Ion; LysoPA(18:4(6Z,9Z,12Z,15Z)/0:0); NAD; NADH; PA(18:4(6Z,9Z,12Z,15Z)/16:1(9Z)); Palmitoleyl-CoA; PG(16:0/16:0); Phosphate; Pyrophosphate; Stearidonoyl-CoA; Water

## Description
Cardiolipin (CL) is an important component of the inner mitochondrial membrane where it constitutes about 20% of the total lipid composition. It is essential for the optimal function of numerous enzymes that are involved in mitochondrial energy metabolism (Wikipedia). Cardiolipin biosynthesis occurs mainly in the mitochondria, but there also exists an alternative synthesis route for CDP-diacylglycerol that takes place in the endoplasmic reticulum. This second route may supplement this pathway. All membrane-localized enzymes are coloured dark green in the image. First, dihydroxyacetone phosphate (or glycerone phosphate) from glycolysis is used by the cytosolic enzyme glycerol-3-phosphate dehydrogenase [NAD(+)] to synthesize sn-glycerol 3-phosphate. Second, the mitochondrial outer membrane enzyme glycerol-3-phosphate acyltransferase esterifies an acyl-group to the sn-1 position of sn-glycerol 3-phosphate to form 1-acyl-sn-glycerol 3-phosphate (lysophosphatidic acid or LPA). Third, the enzyme 1-acyl-sn-glycerol-3-phosphate acyltransferase converts LPA into phosphatidic acid (PA or 1,2-diacyl-sn-glycerol 3-phosphate) by esterifying an acyl-group to the sn-2 position of the glycerol backbone. PA is then transferred to the inner mitochondrial membrane to continue cardiolipin synthesis. Fourth, magnesium-dependent phosphatidate cytidylyltransferase catalyzes the conversion of PA into CDP-diacylglycerol. Fifth, CDP-diacylglycerol--glycerol-3-phosphate 3-phosphatidyltransferase synthesizes phosphatidylglycerophosphate (PGP). Sixth, phosphatidylglycerophosphatase and protein-tyrosine phosphatase dephosphorylates PGP to form phosphatidylglycerol (PG). Last, cardiolipin synthase catalyzes the synthesis of cardiolipin by transferring a phosphatidyl group from a second CDP-diacylglycerol to PG. It requires a divalent metal cation cofactor.

## References
PMID 16678169, PMID 21173190, PMID 22409430, PMID 18238778, PMID 16460752, PMID 24549054, PMID 7772607, PMID 14702039, PMID 17974005